One subsystem of AGORA2 Escherichia coli KTE7, a genome-scale metabolic model of Escherichia coli KTE7, version 2.01: 4 reactions and 6 genes.

1. 4 hydroxybenzoate carboxy lyase phenol forming
   4-hydroxybenzoate + H+ <-> CO2 + Phenol  (cytosol)
   Genes: WAW_RS23610

2. 4-Nitrophenyl phosphate phosphohydrolase, EC 3.1.3.1, 3.1.3.2, 3.1.3.41
   4-nitrophenyl phosphate(2-) + H2O -> H+ + phosphate + 4-Hydroxynitrobenzene, p-Nitrophenol  (cytosol)
   Genes: (WAW_RS20330 or WP_000814404.1) or WP_000114251.1

3. ATP:anthranilate N-adenylyltransferase
   anthranilate + ATP <-> N-Adenylylanthranilate + Diphosphate  (cytosol)
   Genes: WAW_RS21260

4. Acylamide aminohydrolase, EC 3.5.1.4
   Benzamide + H2O -> benzoate + Ammonium  (cytosol)
   Genes: WAW_RS20895

Subsystem: Aminobenzoate degradation